Pentose phosphate pathway in Lacticaseibacillus paracasei subsp. tolerans Lpl14
Subsystem of Lactobacillus paracasei subsp. tolerans Lpl14 (Tjmoutinho/Lactobacillus), a genome-scale metabolic model of Lacticaseibacillus paracasei subsp. tolerans Lpl14. It holds 18 reactions and 25 genes.
The model file names no subsystems; reactions are grouped by the subsystem or pathway that their identifiers have in BiGG, VMH, KEGG or MetaCyc, so a group may be only a fragment of its pathway.

1. beta-D-Glucose:NAD+ 1-oxoreductase (rxn01108_c), EC 1.1.1.118, 1.1.1.47
   NAD + beta-D-Glucose <=> NADH + H+ + Gluconolactone  (cytosol)
   Genes: 1256229_._3_._peg_._2264 or 1256229_._3_._peg_._2264

2. beta-D-Glucose:NADP+ 1-oxoreductase (rxn01109_c), EC 1.1.1.119, 1.1.1.47
   NADP + beta-D-Glucose <=> NADPH + H+ + Gluconolactone  (cytosol)
   Genes: 1256229_._3_._peg_._2264 or 1256229_._3_._peg_._2264

3. ATP:D-ribose 5-phosphotransferase (rxn00772_c), EC 2.7.1.15
   ATP + D-Ribose <=> ADP + H+ + ribose-5-phosphate  (cytosol)
   Genes: 1256229_._3_._peg_._2517

4. ATP:D-ribose-5-phosphate diphosphotransferase (rxn00770_c), EC 2.7.6.1
   ATP + ribose-5-phosphate <=> AMP + H+ + PRPP  (cytosol)
   Genes: 1256229_._3_._peg_._120 or 1256229_._3_._peg_._304

5. D-Ribose 1,5-phosphomutase (rxn00778_c), EC 5.4.2.2, 5.4.2.7
   Ribose 1-phosphate <=> ribose-5-phosphate  (cytosol)
   Genes: 1256229_._3_._peg_._1817 or 1256229_._3_._peg_._913

6. ATP:2-dehydro-3-deoxy-D-gluconate 6-phosphotransferase (rxn01123_c), EC 2.7.1.178, 2.7.1.45
   ATP + 2-keto-3-deoxygluconate <=> ADP + H+ + 2-Keto-3-deoxy-6-phosphogluconate  (cytosol)
   Genes: 1256229_._3_._peg_._1221 or 1256229_._3_._peg_._2525

7. 2-dehydro-3-deoxy-D-gluconate-6-phosphate D-glyceraldehyde-3-phosphate-lyase (rxn03884_c), EC 4.1.2.-, 4.1.2.14
   2-Keto-3-deoxy-6-phosphogluconate <=> Pyruvate + Glyceraldehyde3-phosphate  (cytosol)
   Genes: (1256229_._3_._peg_._1065 or 1256229_._3_._peg_._2122 or 1256229_._3_._peg_._2124 or 1256229_._3_._peg_._2125) and 1256229_._3_._peg_._1065

8. sedoheptulose-7-phosphate:D-glyceraldehyde-3-phosphate glyceronetransferase (rxn01333_c), EC 2.2.1.2
   Glyceraldehyde3-phosphate + Sedoheptulose7-phosphate <=> D-fructose-6-phosphate + D-Erythrose4-phosphate  (cytosol)
   Genes: 1256229_._3_._peg_._573

9. 2-deoxy-D-ribose-5-phosphate acetaldehyde-lyase (D-glyceraldehyde-3-phosphate-forming) (rxn00784_c), EC 4.1.2.4
   deoxyribose-5-phosphate <=> Acetaldehyde + Glyceraldehyde3-phosphate  (cytosol)
   Genes: 1256229_._3_._peg_._1028 or 1256229_._3_._peg_._1818

10. ATP:(R)-glycerate 2-phosphotransferase (rxn08647_c), EC 2.7.1.-, 2.7.1.165, 2.7.1.31
   ATP + Glycerate <=> ADP + H+ + 2-Phospho-D-glycerate  (cytosol)
   Genes: 1256229_._3_._peg_._1617

11. 2-Deoxy-D-ribose 1-phosphate 1,5-phosphomutase (rxn01986_c), EC 5.4.2.7
   deoxyribose-1-phosphate <=> deoxyribose-5-phosphate  (cytosol)
   Genes: 1256229_._3_._peg_._1817

12. Deoxyribokinase (rxn01987_c), EC 2.7.1.15
   ADP + H+ + deoxyribose-5-phosphate <=> ATP + Thyminose  (cytosol)
   Genes: 1256229_._3_._peg_._2517

13. ATP:D-Gluconate 6-phosphotransferase (rxn01275_c), EC 2.7.1.12
   ATP + GLCN <=> ADP + H+ + 6-Phospho-D-gluconate  (cytosol)
   Genes: 1256229_._3_._peg_._1448 or 1256229_._3_._peg_._1448

14. 6-Phospho-D-gluconate:NADP+ 2-oxidoreductase (decarboxylating) (rxn01115_c), EC 1.1.1.351, 1.1.1.44
   NADP + 6-Phospho-D-gluconate => NADPH + CO2 + D-Ribulose5-phosphate  (cytosol)
   Genes: 1256229_._3_._peg_._1449 or 1256229_._3_._peg_._761

15. D-Ribulose-5-phosphate 3-epimerase (rxn01116_c), EC 5.1.3.1
   D-Ribulose5-phosphate <=> D-Xylulose5-phosphate  (cytosol)
   Genes: 1256229_._3_._peg_._2259 or 1256229_._3_._peg_._1968

16. D-Xylulose 5-phosphate D-glyceraldehyde-3-phosphate-lyase (adding phosphate; acetyl-phosphate-forming) (rxn01187_c), EC 4.1.2.22, 4.1.2.9
   Phosphate + D-Xylulose5-phosphate => H2O + Glyceraldehyde3-phosphate + Acetylphosphate  (cytosol)
   Genes: 1256229_._3_._peg_._146 or 1256229_._3_._peg_._595

17. beta-D-Glucose-6-phosphate:NADP+ 1-oxoreductase (rxn01975_c), EC 1.1.1.49
   NADP + beta-D-Glucose 6-phosphate <=> NADPH + H+ + 6-phospho-D-glucono-1-5-lactone  (cytosol)
   Genes: 1256229_._3_._peg_._404

18. 6-Phospho-D-glucono-1,5-lactone lactonohydrolase (rxn01476_c), EC 3.1.1.31
   H2O + 6-phospho-D-glucono-1-5-lactone => H+ + 6-Phospho-D-gluconate  (cytosol)
   Genes: 1256229_._3_._peg_._1920

Genes: 1256229_._3_._peg_._2264, 1256229_._3_._peg_._1065, 1256229_._3_._peg_._2122, 1256229_._3_._peg_._2124, 1256229_._3_._peg_._2125, 1256229_._3_._peg_._2517, 1256229_._3_._peg_._1221, 1256229_._3_._peg_._2525, 1256229_._3_._peg_._2259, 1256229_._3_._peg_._1968, 1256229_._3_._peg_._1617, 1256229_._3_._peg_._1920, 1256229_._3_._peg_._573, 1256229_._3_._peg_._1817, 1256229_._3_._peg_._1028, 1256229_._3_._peg_._1818, 1256229_._3_._peg_._120, 1256229_._3_._peg_._304, 1256229_._3_._peg_._1449, 1256229_._3_._peg_._761, 1256229_._3_._peg_._146, 1256229_._3_._peg_._595, 1256229_._3_._peg_._1448, 1256229_._3_._peg_._404, 1256229_._3_._peg_._913